SRR9219851.asm1 (Gibbons-Lab/2021_microbiome_course_data): Energy Production and Conversion
Organism: an organism or community that the file does not name
11 reactions and 9 genes.
The model file names no subsystems; reactions are grouped by the subsystem or pathway that their identifiers have in BiGG, VMH, KEGG or MetaCyc, so a group may be only a fragment of its pathway.

- H2O + Salicin 6-phosphate <=> 2-(Hydroxymethyl)phenol + Beta D glucose 6 phosphate in the cytosol. Salicin 6-phosphate glucohydrolase, encoded by k141_132_24.
- Acetyl phosphate + H2O => Acetate + H+ + Phosphate in the cytosol. Acylphosphatase (2), encoded by k141_187_11.
- Acetate + ATP + CoA => Acetyl-CoA + AMP + Diphosphate in the cytosol. Acetyl-CoA synthetase, encoded by k141_108_99.
- Isocitrate + NADP+ <=> H+ + NADPH + Oxalosuccinate in the cytosol. Isocitrate:NADP+ oxidoreductase (decarboxylating), encoded by k141_101_65.
- H+ + Oxalosuccinate => 2-Oxoglutarate + CO2 in the cytosol. Oxalosuccinate carboxy-lyase (2-oxoglutarate-forming), encoded by k141_101_65.
- L-Lactate + Menaquinone 7 => Menaquinol 7 + Pyruvate in the cytosol. Lactate-quinone oxidoreductase, encoded by k141_197_20.
- H2O + Menaquinone 7 + Pyruvate => Acetate + CO2 + Menaquinol 7 in the cytosol. Pyruvate:menaquinone oxidoreductase, encoded by k141_315_5.
- L-Malate + Menaquinone 7 => Menaquinol 7 + Oxaloacetate in the cytosol. Malate dehydrogenase (menaquinone 7 as acceptor), encoded by k141_197_20.
- ATP + Sedoheptulose 7-phosphate => ADP + Sedoheptulose 1,7-bisphosphate + H+ in the cytosol. Phosphofructokinase (s7p), encoded by k141_25_57.
- Glyceraldehyde 3-phosphate + NAD+ + Phosphate => 3-Phospho-D-glyceroyl phosphate + NADH + H+ in the cytosol. Glyceraldehyde-3-phosphate dehydrogenase, encoded by k141_279_2.
- 3-Phospho-D-glyceroyl phosphate + NADPH + H+ => Glyceraldehyde 3-phosphate + NADP+ + Phosphate in the cytosol. Glyceraldehyde-3-phosphate dehydrogenase (NADP), encoded by k141_177_5.

Genes: k141_132_24, k141_108_99, k141_187_11, k141_279_2, k141_177_5, k141_101_65, k141_197_20, k141_25_57, k141_315_5